One subsystem of Generated by homology with MetaCyc database (JunGeng/Microbiota-D3), a genome-scale metabolic model of Roseburia hominis: 4 reactions and 7 genes.

- ATP + (R)-glycerate -> 2-phospho-D-glycerate + ADP + H+ in the system. glycerate 2-kinase (EC 2.7.1.165), encoded by WP_014080267.1.
- 2-phospho-D-glycerate <-> phosphoenolpyruvate + H2O in the system. enolase;phosphoglycerate enolase;phosphopyruvate hydratase (EC 4.2.1.11), encoded by WP_014080388.1 or WP_044024975.1.
- ADP + phosphoenolpyruvate + H+ -> ATP + pyruvate in the system. pyruvate kinase (EC 2.7.1.40), encoded by WP_014078830.1 or WP_014081010.1.
- coenzyme A + 2 Oxidized-ferredoxins + pyruvate <-> acetyl-CoA + CO2 + H+ + 2 Reduced-ferredoxins in the system. pyruvate synthase;pyruvate:ferredoxin oxidoreductase;pyruvate ferredoxin oxidoreductase;pyruvate-ferredoxin oxidoreductase (EC 1.2.7.1), encoded by WP_014078284.1 or WP_014079132.1.

Subsystem: Entner-Doudoroff pathway II (non-phosphorylative)